Reactions with no subsystem in Saccharomyces cerevisiae S288C (part 58 of 128)
Subsystem of modelSCE_Humantransferin (edkerk/pcSecYeastSpecies), a genome-scale metabolic model of Saccharomyces cerevisiae S288C. It holds 21260 reactions and 874 genes.

- YLL008W_misfolding -> YLL008W_subunit in the nucleus. YLL008W Misfolding, no gene assigned.
- YLL011W_peptide -> YLL011W_folding in the nucleus. YLL011W folding into n, no gene assigned.
- YLL011W_folding -> YLL011W_misfolding in the nucleus. YLL011W Misfolding, no gene assigned.
- YLL011W_misfolding -> YLL011W_subunit in the nucleus. YLL011W Misfolding, no gene assigned.
- 16 H2O + 16 ATP + YLL024C -> 16 H+ + 16 phosphate + 16 ADP + YLL024C_misf in the endoplasmic reticulum. YLL024C ERAD misfold sec Kar2p complex, no gene assigned.
- YLL024C_misf -> YLL024C_misf_G1 in the endoplasmic reticulum. YLL024C_ERAD2B, no gene assigned.
- YLL024C_misf_G1 -> YLL024C_misf_G2 in the endoplasmic reticulum. YLL024C_ER no real function3, no gene assigned.
- YLL024C_misf_G2 -> YLL024C_misf_G3 in the endoplasmic reticulum. YLL024C_ER no real function4, no gene assigned.
- YLL024C_misf_G3 -> YLL024C_misf_G4 in the endoplasmic reticulum. YLL024C_GPImisfoldII, no gene assigned.
- YLL024C_misf_G4 -> YLL024C_misf_G5 in the endoplasmic reticulum. YLL024C_Survaliancecplx formation of misfoled protein_Yos9p_Hrd3p_Hrd1p_Usa1p_Der1p, no gene assigned.
- YLL024C_misf -> YLL024C_misf2 in the endoplasmic reticulum. YLL024C_cycle_accumulation, no gene assigned.
- 160 H2O + 160 ATP + YLL024C_misf2 -> 160 H+ + 160 phosphate + 160 ADP + YLL024C_misfolding_acc in the endoplasmic reticulum. YLL024C cycle accumulation sec acc kar2p complex, no gene assigned.
- YLL024C_misf_G6 -> YLL024C_misfolding in the cytoplasm. YLL024C ERAD sec Dsk2p Rad23p Uba1p complex, no gene assigned.
- YLL024C_misfolding -> YLL024C_subunit in the cytoplasm. YLL024C_degradation_misfolding_c, no gene assigned.
- 830 H2O + 830 ATP + YLL024C_subunit -> 830 H+ + 830 phosphate + 53 L-glutamate + 9 L-methionine + 59 L-alanine + 24 L-glutamine + 830 ADP + 48 L-aspartate + 49 L-glycine + 26 L-arginine + 32 L-asparagine + 39 L-serine + 3 L-cysteine + 5 L-histidine + 38 L-isoleucine + 28 L-proline + 45 L-threonine + L-tryptophan + 10 L-tyrosine + 48 L-leucine + 52 L-lysine + 28 L-phenylalanine + 43 L-valine in the cytoplasm. r_YLL024C_subunit_degradation, no gene assigned.
- H2O + GTP + YLL024C -> H+ + phosphate + GDP + YLL024C_COP_coated in the endoplasmic reticulum. YLL024C_s_COPII_normal_ERGL1A_sec_Sec12p_Sar1p_Sec23p_Sec24p_Erv29p_Bet1p_Bos1p_complex Pre budding complex forming for soluble proteins, no gene assigned.
- YLL024C -> YLL024C_mature in the Golgi. YLL024C Mature, no gene assigned.
- YLL034C_peptide -> YLL034C_folding in the nucleus. YLL034C folding into n, no gene assigned.
- YLL034C_folding -> YLL034C_misfolding in the nucleus. YLL034C Misfolding, no gene assigned.
- YLL034C_misfolding -> YLL034C_subunit in the nucleus. YLL034C Misfolding, no gene assigned.
- YLR002C_peptide -> YLR002C_folding in the nucleus. YLR002C folding into n, no gene assigned.
- YLR002C_folding -> YLR002C_misfolding in the nucleus. YLR002C Misfolding, no gene assigned.
- YLR002C_misfolding -> YLR002C_subunit in the nucleus. YLR002C Misfolding, no gene assigned.
- YLR059C_peptide -> YLR059C_folding in the mitochondrion. YLR059C folding into m, no gene assigned.
- YLR059C_folding -> YLR059C_misfolding in the mitochondrion. YLR059C Misfolding, no gene assigned.
- YLR059C_misfolding -> YLR059C_subunit in the mitochondrion. YLR059C Misfolding, no gene assigned.
- YLR068W_peptide -> YLR068W_folding in the nucleus. YLR068W folding into n, no gene assigned.
- YLR068W_folding -> YLR068W_misfolding in the nucleus. YLR068W Misfolding, no gene assigned.
- YLR068W_misfolding -> YLR068W_subunit in the nucleus. YLR068W Misfolding, no gene assigned.
- YLR106C_peptide -> YLR106C_folding in the nucleus. YLR106C folding into n, no gene assigned.
- YLR106C_folding -> YLR106C_misfolding in the nucleus. YLR106C Misfolding, no gene assigned.
- YLR106C_misfolding -> YLR106C_subunit in the nucleus. YLR106C Misfolding, no gene assigned.
- YLR129W_peptide -> YLR129W_folding in the nucleus. YLR129W folding into n, no gene assigned.
- YLR129W_folding -> YLR129W_misfolding in the nucleus. YLR129W Misfolding, no gene assigned.
- YLR129W_misfolding -> YLR129W_subunit in the nucleus. YLR129W Misfolding, no gene assigned.
- YLR167W_peptide -> YLR167W_folding in the nucleus. YLR167W folding into n, no gene assigned.
- YLR167W_folding -> YLR167W_misfolding in the nucleus. YLR167W Misfolding, no gene assigned.
- YLR167W_misfolding -> YLR167W_subunit in the nucleus. YLR167W Misfolding, no gene assigned.
- YLR175W_peptide -> YLR175W_folding in the nucleus. YLR175W folding into n, no gene assigned.
- YLR175W_folding -> YLR175W_misfolding in the nucleus. YLR175W Misfolding, no gene assigned.
- YLR175W_misfolding -> YLR175W_subunit in the nucleus. YLR175W Misfolding, no gene assigned.
- YLR186W_peptide -> YLR186W_folding in the nucleus. YLR186W folding into n, no gene assigned.
- YLR186W_folding -> YLR186W_misfolding in the nucleus. YLR186W Misfolding, no gene assigned.
- YLR186W_misfolding -> YLR186W_subunit in the nucleus. YLR186W Misfolding, no gene assigned.
- YLR197W_peptide -> YLR197W_folding in the nucleus. YLR197W folding into n, no gene assigned.
- YLR197W_folding -> YLR197W_misfolding in the nucleus. YLR197W Misfolding, no gene assigned.
- YLR197W_misfolding -> YLR197W_subunit in the nucleus. YLR197W Misfolding, no gene assigned.
- YLR221C_peptide -> YLR221C_folding in the nucleus. YLR221C folding into n, no gene assigned.
- YLR221C_folding -> YLR221C_misfolding in the nucleus. YLR221C Misfolding, no gene assigned.
- YLR221C_misfolding -> YLR221C_subunit in the nucleus. YLR221C Misfolding, no gene assigned.
- YLR222C_peptide -> YLR222C_folding in the nucleus. YLR222C folding into n, no gene assigned.
- YLR222C_folding -> YLR222C_misfolding in the nucleus. YLR222C Misfolding, no gene assigned.
- YLR222C_misfolding -> YLR222C_subunit in the nucleus. YLR222C Misfolding, no gene assigned.
- YLR276C_peptide -> YLR276C_folding in the nucleus. YLR276C folding into n, no gene assigned.
- YLR276C_folding -> YLR276C_misfolding in the nucleus. YLR276C Misfolding, no gene assigned.
- YLR276C_misfolding -> YLR276C_subunit in the nucleus. YLR276C Misfolding, no gene assigned.
- YLR336C_peptide -> YLR336C_folding in the nucleus. YLR336C folding into n, no gene assigned.
- YLR336C_folding -> YLR336C_misfolding in the nucleus. YLR336C Misfolding, no gene assigned.
- YLR336C_misfolding -> YLR336C_subunit in the nucleus. YLR336C Misfolding, no gene assigned.
- YLR409C_peptide -> YLR409C_folding in the nucleus. YLR409C folding into n, no gene assigned.
- YLR409C_folding -> YLR409C_misfolding in the nucleus. YLR409C Misfolding, no gene assigned.
- YLR409C_misfolding -> YLR409C_subunit in the nucleus. YLR409C Misfolding, no gene assigned.
- YLR430W_peptide -> YLR430W_folding in the nucleus. YLR430W folding into n, no gene assigned.
- YLR430W_folding -> YLR430W_misfolding in the nucleus. YLR430W Misfolding, no gene assigned.
- YLR430W_misfolding -> YLR430W_subunit in the nucleus. YLR430W Misfolding, no gene assigned.
- YLR449W_peptide -> YLR449W_folding in the nucleus. YLR449W folding into n, no gene assigned.
- YLR449W_folding -> YLR449W_misfolding in the nucleus. YLR449W Misfolding, no gene assigned.
- YLR449W_misfolding -> YLR449W_subunit in the nucleus. YLR449W Misfolding, no gene assigned.
- YML074C_peptide -> YML074C_folding in the nucleus. YML074C folding into n, no gene assigned.
- YML074C_folding -> YML074C_misfolding in the nucleus. YML074C Misfolding, no gene assigned.
- YML074C_misfolding -> YML074C_subunit in the nucleus. YML074C Misfolding, no gene assigned.
- YML093W_peptide -> YML093W_folding in the nucleus. YML093W folding into n, no gene assigned.
- YML093W_folding -> YML093W_misfolding in the nucleus. YML093W Misfolding, no gene assigned.
- YML093W_misfolding -> YML093W_subunit in the nucleus. YML093W Misfolding, no gene assigned.
- YMR049C_peptide -> YMR049C_folding in the nucleus. YMR049C folding into n, no gene assigned.
- YMR049C_folding -> YMR049C_misfolding in the nucleus. YMR049C Misfolding, no gene assigned.
- YMR049C_misfolding -> YMR049C_subunit in the nucleus. YMR049C Misfolding, no gene assigned.
- YMR093W_peptide -> YMR093W_folding in the nucleus. YMR093W folding into n, no gene assigned.
- YMR093W_folding -> YMR093W_misfolding in the nucleus. YMR093W Misfolding, no gene assigned.
- YMR093W_misfolding -> YMR093W_subunit in the nucleus. YMR093W Misfolding, no gene assigned.
- YMR128W_peptide -> YMR128W_folding in the nucleus. YMR128W folding into n, no gene assigned.
- YMR128W_folding -> YMR128W_misfolding in the nucleus. YMR128W Misfolding, no gene assigned.
- YMR128W_misfolding -> YMR128W_subunit in the nucleus. YMR128W Misfolding, no gene assigned.
- YMR229C_peptide -> YMR229C_folding in the nucleus. YMR229C folding into n, no gene assigned.
- YMR229C_folding -> YMR229C_misfolding in the nucleus. YMR229C Misfolding, no gene assigned.
- YMR229C_misfolding -> YMR229C_subunit in the nucleus. YMR229C Misfolding, no gene assigned.
- YMR290C_peptide -> YMR290C_folding in the nucleus. YMR290C folding into n, no gene assigned.
- YMR290C_folding -> YMR290C_misfolding in the nucleus. YMR290C Misfolding, no gene assigned.
- YMR290C_misfolding -> YMR290C_subunit in the nucleus. YMR290C Misfolding, no gene assigned.
- YNL002C_peptide -> YNL002C_folding in the nucleus. YNL002C folding into n, no gene assigned.
- YNL002C_folding -> YNL002C_misfolding in the nucleus. YNL002C Misfolding, no gene assigned.
- YNL002C_misfolding -> YNL002C_subunit in the nucleus. YNL002C Misfolding, no gene assigned.
- YNL061W_peptide -> YNL061W_folding in the nucleus. YNL061W folding into n, no gene assigned.
- YNL061W_folding -> YNL061W_misfolding in the nucleus. YNL061W Misfolding, no gene assigned.
- YNL061W_misfolding -> YNL061W_subunit in the nucleus. YNL061W Misfolding, no gene assigned.
- YNL075W_peptide -> YNL075W_folding in the nucleus. YNL075W folding into n, no gene assigned.
- YNL075W_folding -> YNL075W_misfolding in the nucleus. YNL075W Misfolding, no gene assigned.
- YNL075W_misfolding -> YNL075W_subunit in the nucleus. YNL075W Misfolding, no gene assigned.
- YNL182C_peptide -> YNL182C_folding in the nucleus. YNL182C folding into n, no gene assigned.
- YNL182C_folding -> YNL182C_misfolding in the nucleus. YNL182C Misfolding, no gene assigned.
- YNL182C_misfolding -> YNL182C_subunit in the nucleus. YNL182C Misfolding, no gene assigned.
- YNL227C_peptide -> YNL227C_folding in the nucleus. YNL227C folding into n, no gene assigned.
- YNL227C_folding -> YNL227C_misfolding in the nucleus. YNL227C Misfolding, no gene assigned.
- YNL227C_misfolding -> YNL227C_subunit in the nucleus. YNL227C Misfolding, no gene assigned.
- YNR038W_peptide -> YNR038W_folding in the nucleus. YNR038W folding into n, no gene assigned.
- YNR038W_folding -> YNR038W_misfolding in the nucleus. YNR038W Misfolding, no gene assigned.
- YNR038W_misfolding -> YNR038W_subunit in the nucleus. YNR038W Misfolding, no gene assigned.
- YNR053C_peptide -> YNR053C_folding in the nucleus. YNR053C folding into n, no gene assigned.
- YNR053C_folding -> YNR053C_misfolding in the nucleus. YNR053C Misfolding, no gene assigned.
- YNR053C_misfolding -> YNR053C_subunit in the nucleus. YNR053C Misfolding, no gene assigned.
- YNR054C_peptide -> YNR054C_folding in the nucleus. YNR054C folding into n, no gene assigned.
- YNR054C_folding -> YNR054C_misfolding in the nucleus. YNR054C Misfolding, no gene assigned.
- YNR054C_misfolding -> YNR054C_subunit in the nucleus. YNR054C Misfolding, no gene assigned.
- YOL010W_peptide -> YOL010W_folding in the nucleus. YOL010W folding into n, no gene assigned.
- YOL010W_folding -> YOL010W_misfolding in the nucleus. YOL010W Misfolding, no gene assigned.
- YOL010W_misfolding -> YOL010W_subunit in the nucleus. YOL010W Misfolding, no gene assigned.
- YOL041C_peptide -> YOL041C_folding in the nucleus. YOL041C folding into n, no gene assigned.
- YOL041C_folding -> YOL041C_misfolding in the nucleus. YOL041C Misfolding, no gene assigned.
- YOL041C_misfolding -> YOL041C_subunit in the nucleus. YOL041C Misfolding, no gene assigned.
- YOL077C_peptide -> YOL077C_folding in the nucleus. YOL077C folding into n, no gene assigned.
- YOL077C_folding -> YOL077C_misfolding in the nucleus. YOL077C Misfolding, no gene assigned.
- YOL077C_misfolding -> YOL077C_subunit in the nucleus. YOL077C Misfolding, no gene assigned.
- YOL144W_peptide -> YOL144W_folding in the nucleus. YOL144W folding into n, no gene assigned.
- YOL144W_folding -> YOL144W_misfolding in the nucleus. YOL144W Misfolding, no gene assigned.
- YOL144W_misfolding -> YOL144W_subunit in the nucleus. YOL144W Misfolding, no gene assigned.
- YOR004W_peptide -> YOR004W_folding in the mitochondrion. YOR004W folding into m, no gene assigned.
- YOR004W_folding -> YOR004W_misfolding in the mitochondrion. YOR004W Misfolding, no gene assigned.
- YOR004W_misfolding -> YOR004W_subunit in the mitochondrion. YOR004W Misfolding, no gene assigned.
- YOR048C_peptide -> YOR048C_folding in the nucleus. YOR048C folding into n, no gene assigned.
- YOR048C_folding -> YOR048C_misfolding in the nucleus. YOR048C Misfolding, no gene assigned.
- YOR048C_misfolding -> YOR048C_subunit in the nucleus. YOR048C Misfolding, no gene assigned.
- YOR078W_peptide -> YOR078W_folding in the nucleus. YOR078W folding into n, no gene assigned.
- YOR078W_folding -> YOR078W_misfolding in the nucleus. YOR078W Misfolding, no gene assigned.
- YOR078W_misfolding -> YOR078W_subunit in the nucleus. YOR078W Misfolding, no gene assigned.
- YOR206W_peptide -> YOR206W_folding in the nucleus. YOR206W folding into n, no gene assigned.
- YOR206W_folding -> YOR206W_misfolding in the nucleus. YOR206W Misfolding, no gene assigned.
- YOR206W_misfolding -> YOR206W_subunit in the nucleus. YOR206W Misfolding, no gene assigned.
- YOR272W_peptide -> YOR272W_folding in the nucleus. YOR272W folding into n, no gene assigned.
- YOR272W_folding -> YOR272W_misfolding in the nucleus. YOR272W Misfolding, no gene assigned.
- YOR272W_misfolding -> YOR272W_subunit in the nucleus. YOR272W Misfolding, no gene assigned.
- YOR287C_peptide -> YOR287C_folding in the nucleus. YOR287C folding into n, no gene assigned.
- YOR287C_folding -> YOR287C_misfolding in the nucleus. YOR287C Misfolding, no gene assigned.
- YOR287C_misfolding -> YOR287C_subunit in the nucleus. YOR287C Misfolding, no gene assigned.
- YOR294W_peptide -> YOR294W_folding in the nucleus. YOR294W folding into n, no gene assigned.
- YOR294W_folding -> YOR294W_misfolding in the nucleus. YOR294W Misfolding, no gene assigned.
- YOR294W_misfolding -> YOR294W_subunit in the nucleus. YOR294W Misfolding, no gene assigned.
- YOR310C_peptide -> YOR310C_folding in the nucleus. YOR310C folding into n, no gene assigned.
- YOR310C_folding -> YOR310C_misfolding in the nucleus. YOR310C Misfolding, no gene assigned.
- YOR310C_misfolding -> YOR310C_subunit in the nucleus. YOR310C Misfolding, no gene assigned.
- YPL043W_peptide -> YPL043W_folding in the nucleus. YPL043W folding into n, no gene assigned.
- YPL043W_folding -> YPL043W_misfolding in the nucleus. YPL043W Misfolding, no gene assigned.
- YPL043W_misfolding -> YPL043W_subunit in the nucleus. YPL043W Misfolding, no gene assigned.
- YPL093W_peptide -> YPL093W_folding in the nucleus. YPL093W folding into n, no gene assigned.
- YPL093W_folding -> YPL093W_misfolding in the nucleus. YPL093W Misfolding, no gene assigned.
- YPL093W_misfolding -> YPL093W_subunit in the nucleus. YPL093W Misfolding, no gene assigned.
- YPL126W_peptide -> YPL126W_folding in the nucleus. YPL126W folding into n, no gene assigned.
- YPL126W_folding -> YPL126W_misfolding in the nucleus. YPL126W Misfolding, no gene assigned.
- YPL126W_misfolding -> YPL126W_subunit in the nucleus. YPL126W Misfolding, no gene assigned.
- YPL146C_peptide -> YPL146C_folding in the nucleus. YPL146C folding into n, no gene assigned.
- YPL146C_folding -> YPL146C_misfolding in the nucleus. YPL146C Misfolding, no gene assigned.
- YPL146C_misfolding -> YPL146C_subunit in the nucleus. YPL146C Misfolding, no gene assigned.
- YPR112C_peptide -> YPR112C_folding in the nucleus. YPR112C folding into n, no gene assigned.
- YPR112C_folding -> YPR112C_misfolding in the nucleus. YPR112C Misfolding, no gene assigned.
- YPR112C_misfolding -> YPR112C_subunit in the nucleus. YPR112C Misfolding, no gene assigned.
- YPR137W_peptide -> YPR137W_folding in the nucleus. YPR137W folding into n, no gene assigned.
- YPR137W_folding -> YPR137W_misfolding in the nucleus. YPR137W Misfolding, no gene assigned.
- YPR137W_misfolding -> YPR137W_subunit in the nucleus. YPR137W Misfolding, no gene assigned.
- YPR143W_peptide -> YPR143W_folding in the nucleus. YPR143W folding into n, no gene assigned.
- YPR143W_folding -> YPR143W_misfolding in the nucleus. YPR143W Misfolding, no gene assigned.
- YPR143W_misfolding -> YPR143W_subunit in the nucleus. YPR143W Misfolding, no gene assigned.
- YPR144C_peptide -> YPR144C_folding in the nucleus. YPR144C folding into n, no gene assigned.
- YPR144C_folding -> YPR144C_misfolding in the nucleus. YPR144C Misfolding, no gene assigned.
- YPR144C_misfolding -> YPR144C_subunit in the nucleus. YPR144C Misfolding, no gene assigned.
- 397 H2O + 397 ATP + YAL025C_subunit -> 397 H+ + 397 phosphate + 45 L-glutamate + 7 L-methionine + 21 L-alanine + 14 L-glutamine + 397 ADP + 22 L-aspartate + 11 L-glycine + 20 L-arginine + 14 L-asparagine + 23 L-serine + 6 L-cysteine + 7 L-histidine + 10 L-isoleucine + 7 L-proline + 11 L-threonine + 6 L-tryptophan + 10 L-tyrosine + 18 L-leucine + 32 L-lysine + 5 L-phenylalanine + 18 L-valine in the cytoplasm. r_YAL025C_subunit_degradation, no gene assigned.
- 1004 H2O + 1004 ATP + YBR142W_subunit -> 1004 H+ + 1004 phosphate + 51 L-glutamate + 12 L-methionine + 31 L-alanine + 32 L-glutamine + 1004 ADP + 60 L-aspartate + 36 L-glycine + 35 L-arginine + 47 L-asparagine + 74 L-serine + 5 L-cysteine + 15 L-histidine + 57 L-isoleucine + 30 L-proline + 42 L-threonine + 5 L-tryptophan + 12 L-tyrosine + 81 L-leucine + 81 L-lysine + 23 L-phenylalanine + 45 L-valine in the cytoplasm. r_YBR142W_subunit_degradation, no gene assigned.
- 627 H2O + 627 ATP + YBR247C_subunit -> 627 H+ + 627 phosphate + 49 L-glutamate + 8 L-methionine + 39 L-alanine + 19 L-glutamine + 627 ADP + 42 L-aspartate + 20 L-glycine + 24 L-arginine + 21 L-asparagine + 34 L-serine + 2 L-cysteine + 9 L-histidine + 27 L-isoleucine + 18 L-proline + 22 L-threonine + 4 L-tryptophan + 17 L-tyrosine + 43 L-leucine + 38 L-lysine + 23 L-phenylalanine + 25 L-valine in the cytoplasm. r_YBR247C_subunit_degradation, no gene assigned.
- 386 H2O + 386 ATP + YCL031C_subunit -> 386 H+ + 386 phosphate + 21 L-glutamate + 8 L-methionine + 16 L-alanine + 11 L-glutamine + 386 ADP + 18 L-aspartate + 7 L-glycine + 10 L-arginine + 22 L-asparagine + 23 L-serine + 3 L-cysteine + 11 L-histidine + 15 L-isoleucine + 11 L-proline + 14 L-threonine + 2 L-tryptophan + 9 L-tyrosine + 28 L-leucine + 35 L-lysine + 18 L-phenylalanine + 16 L-valine in the cytoplasm. r_YCL031C_subunit_degradation, no gene assigned.
- 1093 H2O + 1093 ATP + YCL054W_subunit -> 1093 H+ + 1093 phosphate + 82 L-glutamate + 26 L-methionine + 53 L-alanine + 29 L-glutamine + 1093 ADP + 73 L-aspartate + 43 L-glycine + 46 L-arginine + 43 L-asparagine + 46 L-serine + 6 L-cysteine + 13 L-histidine + 52 L-isoleucine + 25 L-proline + 37 L-threonine + 8 L-tryptophan + 17 L-tyrosine + 61 L-leucine + 112 L-lysine + 26 L-phenylalanine + 44 L-valine in the cytoplasm. r_YCL054W_subunit_degradation, no gene assigned.
- 410 H2O + 410 ATP + YCL059C_subunit -> 410 H+ + 410 phosphate + 31 L-glutamate + 11 L-methionine + 18 L-alanine + 11 L-glutamine + 410 ADP + 18 L-aspartate + 9 L-glycine + 23 L-arginine + 16 L-asparagine + 11 L-serine + 4 L-cysteine + 4 L-histidine + 19 L-isoleucine + 18 L-proline + 14 L-threonine + 4 L-tryptophan + 8 L-tyrosine + 25 L-leucine + 40 L-lysine + 13 L-phenylalanine + 20 L-valine in the cytoplasm. r_YCL059C_subunit_degradation, no gene assigned.
- 1199 H2O + 1199 ATP + YCR057C_subunit -> 1199 H+ + 1199 phosphate + 61 L-glutamate + 14 L-methionine + 58 L-alanine + 34 L-glutamine + 1199 ADP + 75 L-aspartate + 53 L-glycine + 44 L-arginine + 54 L-asparagine + 86 L-serine + 8 L-cysteine + 18 L-histidine + 55 L-isoleucine + 25 L-proline + 52 L-threonine + 14 L-tryptophan + 22 L-tyrosine + 75 L-leucine + 52 L-lysine + 60 L-phenylalanine + 64 L-valine in the cytoplasm. r_YCR057C_subunit_degradation, no gene assigned.
- 669 H2O + 669 ATP + YCR072C_subunit -> 669 H+ + 669 phosphate + 15 L-glutamate + 11 L-methionine + 27 L-alanine + 15 L-glutamine + 669 ADP + 36 L-aspartate + 37 L-glycine + 23 L-arginine + 19 L-asparagine + 55 L-serine + 12 L-cysteine + 17 L-histidine + 28 L-isoleucine + 26 L-proline + 39 L-threonine + 16 L-tryptophan + 13 L-tyrosine + 39 L-leucine + 41 L-lysine + 10 L-phenylalanine + 37 L-valine in the cytoplasm. r_YCR072C_subunit_degradation, no gene assigned.
- 425 H2O + 425 ATP + YDL014W_subunit -> 425 H+ + 425 phosphate + 20 L-glutamate + 9 L-methionine + 25 L-alanine + 6 L-glutamine + 425 ADP + 12 L-aspartate + 62 L-glycine + 35 L-arginine + 5 L-asparagine + 24 L-serine + 3 L-cysteine + 7 L-histidine + 18 L-isoleucine + 16 L-proline + 6 L-threonine + L-tryptophan + 8 L-tyrosine + 16 L-leucine + 18 L-lysine + 10 L-phenylalanine + 27 L-valine in the cytoplasm. r_YDL014W_subunit_degradation, no gene assigned.
- 1293 H2O + 1293 ATP + YDL031W_subunit -> 1293 H+ + 1293 phosphate + 76 L-glutamate + 24 L-methionine + 72 L-alanine + 43 L-glutamine + 1293 ADP + 73 L-aspartate + 53 L-glycine + 59 L-arginine + 57 L-asparagine + 71 L-serine + 2 L-cysteine + 12 L-histidine + 48 L-isoleucine + 39 L-proline + 44 L-threonine + 5 L-tryptophan + 27 L-tyrosine + 93 L-leucine + 109 L-lysine + 41 L-phenylalanine + 48 L-valine in the cytoplasm. r_YDL031W_subunit_degradation, no gene assigned.
- 1053 H2O + 1053 ATP + YDL148C_subunit -> 1053 H+ + 1053 phosphate + 87 L-glutamate + 21 L-methionine + 47 L-alanine + 40 L-glutamine + 1053 ADP + 62 L-aspartate + 31 L-glycine + 50 L-arginine + 45 L-asparagine + 46 L-serine + 3 L-cysteine + 13 L-histidine + 52 L-isoleucine + 26 L-proline + 32 L-threonine + 2 L-tryptophan + 20 L-tyrosine + 72 L-leucine + 98 L-lysine + 35 L-phenylalanine + 29 L-valine in the cytoplasm. r_YDL148C_subunit_degradation, no gene assigned.
- 793 H2O + 793 ATP + YDL153C_subunit -> 793 H+ + 793 phosphate + 93 L-glutamate + 12 L-methionine + 37 L-alanine + 24 L-glutamine + 793 ADP + 65 L-aspartate + 35 L-glycine + 32 L-arginine + 35 L-asparagine + 41 L-serine + L-cysteine + 8 L-histidine + 24 L-isoleucine + 11 L-proline + 24 L-threonine + 3 L-tryptophan + 19 L-tyrosine + 43 L-leucine + 65 L-lysine + 19 L-phenylalanine + 20 L-valine in the cytoplasm. r_YDL153C_subunit_degradation, no gene assigned.
- 292 H2O + 292 ATP + YDL213C_subunit -> 292 H+ + 292 phosphate + 18 L-glutamate + 4 L-methionine + 15 L-alanine + 12 L-glutamine + 292 ADP + 15 L-aspartate + 21 L-glycine + 17 L-arginine + 13 L-asparagine + 8 L-serine + 3 L-histidine + 11 L-isoleucine + 8 L-proline + 12 L-threonine + 17 L-leucine + 38 L-lysine + 6 L-phenylalanine + 8 L-valine in the cytoplasm. r_YDL213C_subunit_degradation, no gene assigned.
- 518 H2O + 518 ATP + YDR021W_subunit -> 518 H+ + 518 phosphate + 20 L-glutamate + 14 L-methionine + 21 L-alanine + 24 L-glutamine + 518 ADP + 29 L-aspartate + 22 L-glycine + 19 L-arginine + 17 L-asparagine + 27 L-serine + 5 L-cysteine + 4 L-histidine + 34 L-isoleucine + 8 L-proline + 22 L-threonine + 3 L-tryptophan + 9 L-tyrosine + 36 L-leucine + 39 L-lysine + 17 L-phenylalanine + 30 L-valine in the cytoplasm. r_YDR021W_subunit_degradation, no gene assigned.
- 1332 H2O + 1332 ATP + YDR060W_subunit -> 1332 H+ + 1332 phosphate + 97 L-glutamate + 12 L-methionine + 56 L-alanine + 45 L-glutamine + 1332 ADP + 96 L-aspartate + 37 L-glycine + 31 L-arginine + 65 L-asparagine + 100 L-serine + 2 L-cysteine + 17 L-histidine + 52 L-isoleucine + 28 L-proline + 51 L-threonine + 5 L-tryptophan + 31 L-tyrosine + 96 L-leucine + 108 L-lysine + 46 L-phenylalanine + 51 L-valine in the cytoplasm. r_YDR060W_subunit_degradation, no gene assigned.
- 361 H2O + 361 ATP + YDR087C_subunit -> 361 H+ + 361 phosphate + 31 L-glutamate + 5 L-methionine + 12 L-alanine + 9 L-glutamine + 361 ADP + 23 L-aspartate + 9 L-glycine + 16 L-arginine + 16 L-asparagine + 17 L-serine + L-cysteine + 3 L-histidine + 15 L-isoleucine + 7 L-proline + 10 L-threonine + 9 L-tryptophan + 10 L-tyrosine + 31 L-leucine + 29 L-lysine + 14 L-phenylalanine + 12 L-valine in the cytoplasm. r_YDR087C_subunit_degradation, no gene assigned.
- 588 H2O + 588 ATP + YDR312W_subunit -> 588 H+ + 588 phosphate + 43 L-glutamate + 13 L-methionine + 20 L-alanine + 22 L-glutamine + 588 ADP + 32 L-aspartate + 18 L-glycine + 31 L-arginine + 21 L-asparagine + 37 L-serine + 2 L-cysteine + 12 L-histidine + 25 L-isoleucine + 20 L-proline + 21 L-threonine + 5 L-tyrosine + 37 L-leucine + 52 L-lysine + 13 L-phenylalanine + 30 L-valine in the cytoplasm. r_YDR312W_subunit_degradation, no gene assigned.
- 1008 H2O + 1008 ATP + YDR324C_subunit -> 1008 H+ + 1008 phosphate + 45 L-glutamate + 13 L-methionine + 25 L-alanine + 25 L-glutamine + 1008 ADP + 57 L-aspartate + 38 L-glycine + 37 L-arginine + 62 L-asparagine + 78 L-serine + 13 L-cysteine + 12 L-histidine + 56 L-isoleucine + 20 L-proline + 49 L-threonine + 17 L-tryptophan + 10 L-tyrosine + 69 L-leucine + 59 L-lysine + 32 L-phenylalanine + 60 L-valine in the cytoplasm. r_YDR324C_subunit_degradation, no gene assigned.
- 245 H2O + 245 ATP + YDR339C_subunit -> 245 H+ + 245 phosphate + 6 L-glutamate + 6 L-methionine + 11 L-alanine + 9 L-glutamine + 245 ADP + 11 L-aspartate + 9 L-glycine + 12 L-arginine + 9 L-asparagine + 6 L-serine + 6 L-cysteine + 4 L-histidine + 15 L-isoleucine + 10 L-proline + 9 L-threonine + 6 L-tyrosine + 19 L-leucine + 24 L-lysine + 6 L-phenylalanine + 12 L-valine in the cytoplasm. r_YDR339C_subunit_degradation, no gene assigned.
- 816 H2O + 816 ATP + YDR365C_subunit -> 816 H+ + 816 phosphate + 76 L-glutamate + 13 L-methionine + 30 L-alanine + 17 L-glutamine + 816 ADP + 70 L-aspartate + 26 L-glycine + 30 L-arginine + 35 L-asparagine + 50 L-serine + 3 L-cysteine + 9 L-histidine + 24 L-isoleucine + 18 L-proline + 31 L-threonine + 2 L-tryptophan + 17 L-tyrosine + 30 L-leucine + 90 L-lysine + 24 L-phenylalanine + 34 L-valine in the cytoplasm. r_YDR365C_subunit_degradation, no gene assigned.
- 305 H2O + 305 ATP + YDR412W_subunit -> 305 H+ + 305 phosphate + 27 L-glutamate + 3 L-methionine + 11 L-alanine + 14 L-glutamine + 305 ADP + 19 L-aspartate + 7 L-glycine + 19 L-arginine + 16 L-asparagine + 10 L-serine + 3 L-histidine + 10 L-isoleucine + 3 L-proline + 14 L-threonine + L-tryptophan + 6 L-tyrosine + 18 L-leucine + 36 L-lysine + 9 L-phenylalanine + 10 L-valine in the cytoplasm. r_YDR412W_subunit_degradation, no gene assigned.
- 572 H2O + 572 ATP + YDR449C_subunit -> 572 H+ + 572 phosphate + 28 L-glutamate + 15 L-methionine + 14 L-alanine + 18 L-glutamine + 572 ADP + 30 L-aspartate + 12 L-glycine + 22 L-arginine + 36 L-asparagine + 28 L-serine + 5 L-cysteine + 8 L-histidine + 33 L-isoleucine + 12 L-proline + 15 L-threonine + 5 L-tryptophan + 29 L-tyrosine + 51 L-leucine + 47 L-lysine + 16 L-phenylalanine + 17 L-valine in the cytoplasm. r_YDR449C_subunit_degradation, no gene assigned.
- 852 H2O + 852 ATP + YDR496C_subunit -> 852 H+ + 852 phosphate + 69 L-glutamate + 8 L-methionine + 35 L-alanine + 26 L-glutamine + 852 ADP + 38 L-aspartate + 29 L-glycine + 31 L-arginine + 28 L-asparagine + 55 L-serine + 5 L-cysteine + 17 L-histidine + 46 L-isoleucine + 15 L-proline + 32 L-threonine + 6 L-tryptophan + 18 L-tyrosine + 74 L-leucine + 71 L-lysine + 20 L-phenylalanine + 34 L-valine in the cytoplasm. r_YDR496C_subunit_degradation, no gene assigned.
- 163 H2O + 163 ATP + YEL026W_subunit -> 163 H+ + 163 phosphate + 6 L-glutamate + 3 L-methionine + 18 L-alanine + 6 L-glutamine + 163 ADP + 6 L-aspartate + 4 L-glycine + 5 L-arginine + 6 L-asparagine + 6 L-serine + 3 L-cysteine + L-histidine + 12 L-isoleucine + 8 L-proline + 7 L-threonine + 2 L-tyrosine + 14 L-leucine + 8 L-lysine + 3 L-phenylalanine + 9 L-valine in the cytoplasm. r_YEL026W_subunit_degradation, no gene assigned.
- 1328 H2O + 1328 ATP + YEL055C_subunit -> 1328 H+ + 1328 phosphate + 89 L-glutamate + 26 L-methionine + 47 L-alanine + 30 L-glutamine + 1328 ADP + 72 L-aspartate + 48 L-glycine + 31 L-arginine + 60 L-asparagine + 86 L-serine + 14 L-cysteine + 15 L-histidine + 66 L-isoleucine + 28 L-proline + 44 L-threonine + 11 L-tryptophan + 17 L-tyrosine + 144 L-leucine + 99 L-lysine + 47 L-phenylalanine + 49 L-valine in the cytoplasm. r_YEL055C_subunit_degradation, no gene assigned.
- 300 H2O + 300 ATP + YER002W_subunit -> 300 H+ + 300 phosphate + 25 L-glutamate + 5 L-methionine + 14 L-alanine + 9 L-glutamine + 300 ADP + 20 L-aspartate + 12 L-glycine + 20 L-arginine + 14 L-asparagine + 11 L-serine + L-histidine + 11 L-isoleucine + 6 L-proline + 9 L-threonine + 3 L-tryptophan + 7 L-tyrosine + 16 L-leucine + 32 L-lysine + 3 L-phenylalanine + 14 L-valine in the cytoplasm. r_YER002W_subunit_degradation, no gene assigned.
- 676 H2O + 676 ATP + YER006W_subunit -> 676 H+ + 676 phosphate + 40 L-glutamate + 10 L-methionine + 48 L-alanine + 16 L-glutamine + 676 ADP + 37 L-aspartate + 27 L-glycine + 29 L-arginine + 24 L-asparagine + 46 L-serine + 2 L-cysteine + 6 L-histidine + 31 L-isoleucine + 22 L-proline + 22 L-threonine + 5 L-tryptophan + 11 L-tyrosine + 49 L-leucine + 55 L-lysine + 11 L-phenylalanine + 30 L-valine in the cytoplasm. r_YER006W_subunit_degradation, no gene assigned.
- 720 H2O + 720 ATP + YER082C_subunit -> 720 H+ + 720 phosphate + 33 L-glutamate + 12 L-methionine + 36 L-alanine + 24 L-glutamine + 720 ADP + 29 L-aspartate + 38 L-glycine + 28 L-arginine + 36 L-asparagine + 39 L-serine + 2 L-cysteine + 22 L-histidine + 23 L-isoleucine + 23 L-proline + 37 L-threonine + 6 L-tryptophan + 17 L-tyrosine + 56 L-leucine + 52 L-lysine + 15 L-phenylalanine + 27 L-valine in the cytoplasm. r_YER082C_subunit_degradation, no gene assigned.
- 339 H2O + 339 ATP + YER126C_subunit -> 339 H+ + 339 phosphate + 19 L-glutamate + 8 L-methionine + 15 L-alanine + 11 L-glutamine + 339 ADP + 9 L-aspartate + 17 L-glycine + 20 L-arginine + 8 L-asparagine + 17 L-serine + L-cysteine + 7 L-histidine + 14 L-isoleucine + 12 L-proline + 15 L-threonine + 3 L-tryptophan + 5 L-tyrosine + 17 L-leucine + 37 L-lysine + 6 L-phenylalanine + 21 L-valine in the cytoplasm. r_YER126C_subunit_degradation, no gene assigned.
- 464 H2O + 464 ATP + YER127W_subunit -> 464 H+ + 464 phosphate + 38 L-glutamate + 9 L-methionine + 24 L-alanine + 11 L-glutamine + 464 ADP + 27 L-aspartate + 18 L-glycine + 31 L-arginine + 22 L-asparagine + 35 L-serine + L-cysteine + 7 L-histidine + 17 L-isoleucine + 10 L-proline + 17 L-threonine + 2 L-tryptophan + 10 L-tyrosine + 28 L-leucine + 32 L-lysine + 7 L-phenylalanine + 12 L-valine in the cytoplasm. r_YER127W_subunit_degradation, no gene assigned.
- 787 H2O + 787 ATP + YFL002C_subunit -> 787 H+ + 787 phosphate + 45 L-glutamate + 16 L-methionine + 31 L-alanine + 17 L-glutamine + 787 ADP + 36 L-aspartate + 26 L-glycine + 35 L-arginine + 31 L-asparagine + 41 L-serine + 6 L-cysteine + 6 L-histidine + 36 L-isoleucine + 24 L-proline + 37 L-threonine + 6 L-tryptophan + 16 L-tyrosine + 64 L-leucine + 59 L-lysine + 31 L-phenylalanine + 44 L-valine in the cytoplasm. r_YFL002C_subunit_degradation, no gene assigned.
- 265 H2O + 265 ATP + YFR001W_subunit -> 265 H+ + 265 phosphate + 19 L-glutamate + 3 L-methionine + 16 L-alanine + 8 L-glutamine + 265 ADP + 11 L-aspartate + 7 L-glycine + 20 L-arginine + 8 L-asparagine + 13 L-serine + L-histidine + 11 L-isoleucine + 7 L-proline + 9 L-threonine + 3 L-tyrosine + 16 L-leucine + 41 L-lysine + 3 L-phenylalanine + 9 L-valine in the cytoplasm. r_YFR001W_subunit_degradation, no gene assigned.
- 156 H2O + 156 ATP + YGL029W_subunit -> 156 H+ + 156 phosphate + 18 L-glutamate + 5 L-methionine + 11 L-alanine + 4 L-glutamine + 156 ADP + 2 L-aspartate + 3 L-glycine + 15 L-arginine + 4 L-asparagine + 4 L-serine + L-histidine + L-isoleucine + 2 L-proline + 5 L-threonine + 2 L-tryptophan + L-tyrosine + 9 L-leucine + 27 L-lysine + L-phenylalanine + 6 L-valine in the cytoplasm. r_YGL029W_subunit_degradation, no gene assigned.
- 679 H2O + 679 ATP + YGL078C_subunit -> 679 H+ + 679 phosphate + 44 L-glutamate + 7 L-methionine + 33 L-alanine + 23 L-glutamine + 679 ADP + 32 L-aspartate + 29 L-glycine + 20 L-arginine + 20 L-asparagine + 30 L-serine + 3 L-cysteine + 11 L-histidine + 27 L-isoleucine + 22 L-proline + 31 L-threonine + 2 L-tryptophan + 13 L-tyrosine + 49 L-leucine + 69 L-lysine + 17 L-phenylalanine + 42 L-valine in the cytoplasm. r_YGL078C_subunit_degradation, no gene assigned.
- 601 H2O + 601 ATP + YGL111W_subunit -> 601 H+ + 601 phosphate + 33 L-glutamate + 10 L-methionine + 26 L-alanine + 13 L-glutamine + 601 ADP + 34 L-aspartate + 27 L-glycine + 16 L-arginine + 20 L-asparagine + 41 L-serine + 3 L-cysteine + 8 L-histidine + 26 L-isoleucine + 15 L-proline + 20 L-threonine + 5 L-tryptophan + 11 L-tyrosine + 49 L-leucine + 52 L-lysine + 19 L-phenylalanine + 36 L-valine in the cytoplasm. r_YGL111W_subunit_degradation, no gene assigned.
- 997 H2O + 997 ATP + YGL120C_subunit -> 997 H+ + 997 phosphate + 66 L-glutamate + 19 L-methionine + 50 L-alanine + 33 L-glutamine + 997 ADP + 46 L-aspartate + 38 L-glycine + 48 L-arginine + 28 L-asparagine + 48 L-serine + 7 L-cysteine + 22 L-histidine + 46 L-isoleucine + 42 L-proline + 38 L-threonine + 3 L-tryptophan + 30 L-tyrosine + 77 L-leucine + 51 L-lysine + 30 L-phenylalanine + 46 L-valine in the cytoplasm. r_YGL120C_subunit_degradation, no gene assigned.
- 733 H2O + 733 ATP + YGL171W_subunit -> 733 H+ + 733 phosphate + 43 L-glutamate + 12 L-methionine + 35 L-alanine + 19 L-glutamine + 733 ADP + 35 L-aspartate + 30 L-glycine + 33 L-arginine + 29 L-asparagine + 38 L-serine + 9 L-cysteine + 8 L-histidine + 56 L-isoleucine + 21 L-proline + 25 L-threonine + 2 L-tryptophan + 9 L-tyrosine + 44 L-leucine + 62 L-lysine + 22 L-phenylalanine + 33 L-valine in the cytoplasm. r_YGL171W_subunit_degradation, no gene assigned.
- 503 H2O + 503 ATP + YGL246C_subunit -> 503 H+ + 503 phosphate + 34 L-glutamate + 3 L-methionine + 19 L-alanine + 11 L-glutamine + 503 ADP + 24 L-aspartate + 22 L-glycine + 22 L-arginine + 21 L-asparagine + 27 L-serine + 7 L-cysteine + 8 L-histidine + 26 L-isoleucine + 11 L-proline + 20 L-threonine + 4 L-tryptophan + 15 L-tyrosine + 39 L-leucine + 32 L-lysine + 22 L-phenylalanine + 21 L-valine in the cytoplasm. r_YGL246C_subunit_degradation, no gene assigned.
- 273 H2O + 273 ATP + YGR081C_subunit -> 273 H+ + 273 phosphate + 13 L-glutamate + 6 L-methionine + 12 L-alanine + 12 L-glutamine + 273 ADP + 16 L-aspartate + 9 L-glycine + 17 L-arginine + 21 L-asparagine + 15 L-serine + L-histidine + 13 L-isoleucine + 7 L-proline + 8 L-threonine + L-tyrosine + 19 L-leucine + 26 L-lysine + 8 L-phenylalanine + 7 L-valine in the cytoplasm. r_YGR081C_subunit_degradation, no gene assigned.
- 1608 H2O + 1608 ATP + YGR090W_subunit -> 1608 H+ + 1608 phosphate + 71 L-glutamate + 16 L-methionine + 59 L-alanine + 42 L-glutamine + 1608 ADP + 66 L-aspartate + 53 L-glycine + 39 L-arginine + 80 L-asparagine + 114 L-serine + 11 L-cysteine + 29 L-histidine + 80 L-isoleucine + 57 L-proline + 78 L-threonine + 8 L-tryptophan + 45 L-tyrosine + 141 L-leucine + 108 L-lysine + 79 L-phenylalanine + 62 L-valine in the cytoplasm. r_YGR090W_subunit_degradation, no gene assigned.
- 786 H2O + 786 ATP + YGR103W_subunit -> 786 H+ + 786 phosphate + 70 L-glutamate + 11 L-methionine + 37 L-alanine + 26 L-glutamine + 786 ADP + 43 L-aspartate + 20 L-glycine + 26 L-arginine + 30 L-asparagine + 42 L-serine + 4 L-cysteine + 6 L-histidine + 37 L-isoleucine + 25 L-proline + 22 L-threonine + 4 L-tryptophan + 22 L-tyrosine + 52 L-leucine + 75 L-lysine + 22 L-phenylalanine + 32 L-valine in the cytoplasm. r_YGR103W_subunit_degradation, no gene assigned.
- 926 H2O + 926 ATP + YGR128C_subunit -> 926 H+ + 926 phosphate + 41 L-glutamate + 7 L-methionine + 24 L-alanine + 30 L-glutamine + 926 ADP + 51 L-aspartate + 32 L-glycine + 16 L-arginine + 51 L-asparagine + 69 L-serine + 11 L-cysteine + 10 L-histidine + 58 L-isoleucine + 27 L-proline + 49 L-threonine + 3 L-tryptophan + 21 L-tyrosine + 90 L-leucine + 53 L-lysine + 39 L-phenylalanine + 32 L-valine in the cytoplasm. r_YGR128C_subunit_degradation, no gene assigned.
- 538 H2O + 538 ATP + YGR159C_subunit -> 538 H+ + 538 phosphate + 57 L-glutamate + 5 L-methionine + 24 L-alanine + 7 L-glutamine + 538 ADP + 27 L-aspartate + 42 L-glycine + 24 L-arginine + 17 L-asparagine + 85 L-serine + L-cysteine + 3 L-histidine + 11 L-isoleucine + 13 L-proline + 15 L-threonine + 2 L-tryptophan + 6 L-tyrosine + 10 L-leucine + 38 L-lysine + 16 L-phenylalanine + 12 L-valine in the cytoplasm. r_YGR159C_subunit_degradation, no gene assigned.
- 997 H2O + 997 ATP + YGR245C_subunit -> 997 H+ + 997 phosphate + 67 L-glutamate + 24 L-methionine + 55 L-alanine + 33 L-glutamine + 997 ADP + 59 L-aspartate + 47 L-glycine + 46 L-arginine + 36 L-asparagine + 53 L-serine + 8 L-cysteine + 15 L-histidine + 39 L-isoleucine + 19 L-proline + 34 L-threonine + 6 L-tryptophan + 13 L-tyrosine + 73 L-leucine + 76 L-lysine + 24 L-phenylalanine + 41 L-valine in the cytoplasm. r_YGR245C_subunit_degradation, no gene assigned.
- 254 H2O + 254 ATP + YGR251W_subunit -> 254 H+ + 254 phosphate + 16 L-glutamate + 6 L-methionine + 13 L-alanine + 9 L-glutamine + 254 ADP + 16 L-aspartate + 11 L-glycine + 10 L-arginine + 8 L-asparagine + 18 L-serine + 4 L-histidine + 7 L-isoleucine + 3 L-proline + 10 L-threonine + L-tryptophan + 2 L-tyrosine + 17 L-leucine + 35 L-lysine + 7 L-phenylalanine + 4 L-valine in the cytoplasm. r_YGR251W_subunit_degradation, no gene assigned.